bsubtilis-GEM (hollowjellyfish0405/GEM-Analysis-gapseq-AlphaGEM-Zebrafish): genome-scale metabolic model of an organism or community that the file does not name
File AlphaGEM_matched.xml in the GitHub repository hollowjellyfish0405/GEM-Analysis-gapseq-AlphaGEM-Zebrafish.

The model has 2134 reactions, 2027 metabolites and 1193 genes. Metabolites by compartment: cytoplasm 1347, peroxisome 341, extracellular 339.
The model file names no subsystems; reactions are grouped by the subsystem or pathway that their identifiers have in BiGG, VMH, KEGG or MetaCyc, so a group may be only a fragment of its pathway.

Subsystems (reactions, genes):
- Exchange and demand reactions: 340, 0
- Reactions with no subsystem: 252, 158
- Transport, Inner Membrane: 213, 136
- Cofactor and Prosthetic Group Biosynthesis: 192, 221
- Alternate Carbon Metabolism: 183, 191
- Glycerophospholipid metabolism: 144, 18
- Nucleotide Salvage Pathway: 123, 76
- Cell Envelope Biosynthesis: 106, 67
- Inorganic Ion Transport and Metabolism: 72, 71
- Lipopolysaccharide Biosynthesis / Recycling: 34, 50
- Arginine and proline metabolism: 31, 49
- Transport, Outer Membrane Porin: 29, 1
- Purine and Pyrimidine Biosynthesis: 28, 28
- Oxidative Phosphorylation: 28, 53
- Murein Recycling: 25, 33
- Glycolysis / Gluconeogenesis: 22, 31
- Tyrosine, Tryptophan, and Phenylalanine Metabolism: 20, 26
- Valine, leucine, and isoleucine metabolism: 20, 25
- Membrane Lipid Metabolism: 19, 17
- Threonine and Lysine Metabolism: 17, 34
- Glycine and Serine Metabolism: 17, 33
- Methionine Metabolism: 15, 38
- Pentose phosphate pathway: 13, 13
- Folate Metabolism: 11, 18
- Citric Acid Cycle: 10, 16
- Alanine and Aspartate Metabolism: 10, 18
- Cysteine Metabolism: 10, 26
- Histidine metabolism: 10, 17
- Methylglyoxal Metabolism: 9, 20
- Murein Biosynthesis: 9, 21
- Pyruvate metabolism: 8, 18
- Metabolite Repair: 8, 2
- Nitrogen metabolism: 7, 5
- Anaplerotic Reactions: 6, 8
- Glutamate metabolism: 6, 11
- Glyoxylate Metabolism: 5, 5
- Intracellular demand: 5, 0
- Transport, periplasmatic: 5, 3
- Transport: 5, 19
- Transport, Outer Membrane: 5, 0
- Nucleotides: 4, 4
- ROS Detoxification: 3, 4
- Glycine, serine and threonine metabolism: 3, 8
- Cofactor and Prosthetic Group Metabolism: 3, 6
- Amino Acid Metabolism: 3, 3
- Nucleotide Metabolism: 3, 2
- Phenylalanine, tyrosine and tryptophan biosynthesis: 3, 3
- Nucleotides and nucleic acids: 2, 2
- Biomass and maintenance functions: 2, 2
- Glycine, serine, alanine, and threonine metabolism: 2, 2
- Thiamine metabolism: 2, 2
- Fatty Acid Metabolism: 2, 1
- Butanoate metabolism: 1, 1
- Ubiquinone and other terpenoid-quinone biosynthesis: 1, 1
- Alternate Carbon and Nitrogen source, Amines and Polyamines Metabolism: 1, 6
- Sulfur metabolism: 1, 2
- Sulfite metabolism: 1, 1
- Alternate Carbon: 1, 1
- Selenoamino acid metabolism: 1, 1
- Glutathione metabolism: 1, 1
- Benzoate degradation: 1, 2
- Pyrimidine metabolism: 1, 1
- Cholesterol metabolism: 1, 1
- Calvin-Benson cycle: 1, 1
- Fatty acid biosynthesis: 1, 1
- Cell Wall/Membrane/Envelope Metabolism: 1, 1
- NAD Biosynthesis: 1, 2
- Purine metabolism: 1, 1
- Amino acid metabolism: Glycine, Serine and Threonine metabolism: 1, 1
- Pantothenate and CoA biosynthesis: 1, 1
- LINOLEATE METABOLISM: 1, 1
- Cardiolipin biosynthesis: 1, 1
- Lysine biosynthesis: 1, 1
- Taurine and hypotaurine metabolism: 1, 1
- UREA CYCLE: 1, 3
- Purine catabolism: 1, 1
- Fatty acid oxidation: 1, 1
- Glycine, serine and threonine metabolism;Lysine biosynthesis: 1, 2
- Urea cycle/amino group metabolism: 1, 1
- Methionine Salvage: 1, 1
- Carbohydrates and related molecules: 1, 1
- Iron uptake and metabolism: 1, 2

Biomass reaction E. coli biomass objective function (iML1515) - core - with 75.37 GAM estimate: 0.000223 10-Formyltetrahydrofolate [cytoplasm] + 0.000223 2-Octaprenyl-6-hydroxyphenol [cytoplasm] + 0.000223 S-Adenosyl-L-methionine [cytoplasm] + 70.0288 H2O [cytoplasm] + 0.000223 5,10-Methylenetetrahydrofolate [cytoplasm] + 0.004338 Sulfate [cytoplasm] + 0.005205 Chloride [cytoplasm] + 0.008675 magnesium [cytoplasm] + 0.013013 Ammonium [cytoplasm] + 0.006715 Fe2+ [cytoplasm] + 0.007808 Fe3+ [cytoplasm] + 0.000691 Mn2+ [cytoplasm] + 0.000709 Cu2+ [cytoplasm] + 0.195193 potassium [cytoplasm] + 0.000341 Zinc [cytoplasm] + 0.005205 Calcium [cytoplasm] + 0.26316 L-Glutamate [cytoplasm] + 0.241055 L-Aspartate [cytoplasm] + 75.5522 ATP [cytoplasm] + 0.343161 L-Lysine [cytoplasm] + 0.295792 L-Arginine [cytoplasm] + 0.215792 L-Serine [cytoplasm] + 0.00026 [4Fe-4S] iron-sulfur cluster [cytoplasm] + 2.6e-05 [2Fe-2S] iron-sulfur cluster [cytoplasm] + 0.09158 L-Cysteine [cytoplasm] + 7e-06 Molybdate [cytoplasm] + 0.133508 CTP [cytoplasm] + 0.215096 GTP [cytoplasm] + 0.026166 dTTP [cytoplasm] + 0.144104 UTP [cytoplasm] + 2.5e-05 Co2+ [cytoplasm] + 0.000323 nickel [cytoplasm] + 0.000576 Coenzyme A [cytoplasm] + 9.8e-05 Succinyl-CoA [cytoplasm] + 0.612638 Glycine [cytoplasm] + 0.000223 5,6,7,8-Tetrahydrofolate [cytoplasm] + 0.001831 Nicotinamide adenine dinucleotide [cytoplasm] + 2e-06 Biotin [cytoplasm] + 0.094738 L-Histidine [cytoplasm] + 0.423162 L-Valine [cytoplasm] + 0.153686 L-Methionine [cytoplasm] + 0.056843 L-Tryptophan [cytoplasm] + 0.253687 L-Threonine [cytoplasm] + 0.513689 L-Alanine [cytoplasm] + 0.290529 L-Isoleucine [cytoplasm] + 0.241055 L-Asparagine [cytoplasm] + 0.185265 L-Phenylalanine [cytoplasm] + 0.137896 L-Tyrosine [cytoplasm] + 0.000447 Nicotinamide adenine dinucleotide phosphate [cytoplasm] + 0.26316 L-Glutamine [cytoplasm] + 0.000223 Thiamine diphosphate [cytoplasm] + 0.000223 Pyridoxal 5'-phosphate [cytoplasm] + 0.221055 L-Proline [cytoplasm] + 0.000223 Siroheme [cytoplasm] + 0.000223 Protoheme [cytoplasm] + 0.019456 KDO(2)-lipid IV(A) [extracellular] + 0.026166 dATP [cytoplasm] + 0.027017 dGTP [cytoplasm] + 0.027017 dCTP [cytoplasm] + 0.063814 phosphatidylethanolamine (dihexadecanoyl, n-C16:0) [peroxisome] + 0.000223 Flavin adenine dinucleotide oxidized [cytoplasm] + 0.450531 L-Leucine [cytoplasm] + 0.013894 two disacharide linked murein units, pentapeptide crosslinked tetrapeptide (A2pm->D-ala) (middle of chain) [peroxisome] + 0.075214 phosphatidylethanolamine (dihexadec-9enoyl, n-C16:1) [peroxisome] + 0.000223 Riboflavin [cytoplasm] + 5.5e-05 Undecaprenyl diphosphate [cytoplasm] => 75.3772 H+ [cytoplasm] + 0.773903 Diphosphate [cytoplasm] + 75.3732 Phosphate [cytoplasm] + 75.3772 ADP [cytoplasm]

Biomass reaction E. coli biomass objective function (iML1515) - WT - with 75.37 GAM estimate: 0.000223 10-Formyltetrahydrofolate [cytoplasm] + 0.000223 5-Methyltetrahydrofolate [cytoplasm] + 0.000223 S-Adenosyl-L-methionine [cytoplasm] + 70.0288 H2O [cytoplasm] + 0.000223 5,10-Methylenetetrahydrofolate [cytoplasm] + 0.004126 Sulfate [cytoplasm] + 0.004952 Chloride [cytoplasm] + 0.000223 Adenosylcobalamin [cytoplasm] + 0.008253 magnesium [cytoplasm] + 0.012379 Ammonium [cytoplasm] + 0.006388 Fe2+ [cytoplasm] + 0.007428 Fe3+ [cytoplasm] + 0.000658 Mn2+ [cytoplasm] + 0.000674 Cu2+ [cytoplasm] + 0.18569 potassium [cytoplasm] + 0.000324 Zinc [cytoplasm] + 0.004952 Calcium [cytoplasm] + 0.000223 chorismate [cytoplasm] + 0.255712 L-Glutamate [cytoplasm] + 0.234232 L-Aspartate [cytoplasm] + 75.5522 ATP [cytoplasm] + 0.333448 L-Lysine [cytoplasm] + 0.03327 Putrescine [cytoplasm] + 0.28742 L-Arginine [cytoplasm] + 0.209684 L-Serine [cytoplasm] + 0.000248 [4Fe-4S] iron-sulfur cluster [cytoplasm] + 2.5e-05 [2Fe-2S] iron-sulfur cluster [cytoplasm] + 0.088988 L-Cysteine [cytoplasm] + 7e-06 Molybdate [cytoplasm] + 0.129799 CTP [cytoplasm] + 0.209121 GTP [cytoplasm] + 0.024805 dTTP [cytoplasm] + 0.140101 UTP [cytoplasm] + 2.4e-05 Co2+ [cytoplasm] + 0.000307 nickel [cytoplasm] + 0.000168 Coenzyme A [cytoplasm] + 0.000279 Acetyl-CoA [cytoplasm] + 9.8e-05 Succinyl-CoA [cytoplasm] + 0.595297 Glycine [cytoplasm] + 3.1e-05 Malonyl-CoA [cytoplasm] + 0.000223 5,6,7,8-Tetrahydrofolate [cytoplasm] + 0.001787 Nicotinamide adenine dinucleotide [cytoplasm] + 2e-06 Biotin [cytoplasm] + 0.092056 L-Histidine [cytoplasm] + 0.411184 L-Valine [cytoplasm] + 0.000335 Nicotinamide adenine dinucleotide phosphate - reduced [cytoplasm] + 0.006744 Spermidine [cytoplasm] + 0.149336 L-Methionine [cytoplasm] + 0.055234 L-Tryptophan [cytoplasm] + 0.000223 Reduced glutathione [cytoplasm] + 0.246506 L-Threonine [cytoplasm] + 4.5e-05 Nicotinamide adenine dinucleotide - reduced [cytoplasm] + 0.499149 L-Alanine [cytoplasm] + 0.282306 L-Isoleucine [cytoplasm] + 0.234232 L-Asparagine [cytoplasm] + 0.180021 L-Phenylalanine [cytoplasm] + 0.133993 L-Tyrosine [cytoplasm] + 0.000112 Nicotinamide adenine dinucleotide phosphate [cytoplasm] + 0.255712 L-Glutamine [cytoplasm] + 0.000223 Thiamine diphosphate [cytoplasm] + 0.000223 Pyridoxal 5'-phosphate [cytoplasm] + 0.214798 L-Proline [cytoplasm] + 0.000223 Siroheme [cytoplasm] + 0.000223 Protoheme [cytoplasm] + 0.000223 Heme O [cytoplasm] + 0.024805 dATP [cytoplasm] + 0.025612 dGTP [cytoplasm] + 0.025612 dCTP [cytoplasm] + 0.000223 Ubiquinol-8 [cytoplasm] + 0.000223 Menaquinol 8 [cytoplasm] + 0.000223 2-Demethylmenaquinol 8 [cytoplasm] + 7e-06 molybdopterin cytosine dinucleotide [cytoplasm] + 0.044164 phosphatidylethanolamine (dihexadecanoyl, n-C16:0) [peroxisome] + 0.002944 cardiolipin (tetrahexadecanoyl, n-C16:0) [peroxisome] + 0.00229 cardiolipin (tetrahexadec-9-enoyl, n-C16:1) [peroxisome] + 0.00118 cardiolipin (tetraoctadec-11-enoyl, n-C18:1) [peroxisome] + 0.008151 core oligosaccharide lipid A [extracellular] + 0.000223 Enterochelin [cytoplasm] + 0.000223 Flavin adenine dinucleotide oxidized [cytoplasm] + 0.154187 Glycogen [cytoplasm] + 0.437778 L-Leucine [cytoplasm] + 3e-06 lipoate (protein bound) [cytoplasm] + 7e-06 molybdopterin guanine dinucleotide [cytoplasm] + 0.001345 two linked disacharide tripeptide murein units (uncrosslinked, middle of chain) [peroxisome] + 0.000605 two disacharide linked murein units, tripeptide crosslinked tetrapeptide (A2pm->D-ala) (middle of chain) [peroxisome] + 0.005381 two linked disacharide tetrapeptide murein units (uncrosslinked, middle of chain) [peroxisome] + 0.005448 two disacharide linked murein units, tetrapeptide corsslinked tetrapeptide (A2pm->D-ala) (middle of chain) [peroxisome] + 0.000673 three disacharide linked murein units (tetrapeptide crosslinked tetrapeptide (A2pm->D-ala) & tetrapeptide corsslinked tetrapeptide (A2pm->D-ala)) (middle of chain) [peroxisome] + 0.03435 phosphatidylethanolamine (dihexadec-9enoyl, n-C16:1) [peroxisome] + 0.017704 phosphatidylethanolamine (dioctadec-11-enoyl, n-C18:1) [peroxisome] + 0.010599 Phosphatidylglycerol (dihexadecanoyl, n-C16:0) [peroxisome] + 0.008244 Phosphatidylglycerol (dihexadec-9-enoyl, n-C16:1) [peroxisome] + 0.004249 Phosphatidylglycerol (dioctadec-11-enoyl, n-C18:1) [peroxisome] + 0.000223 Riboflavin [cytoplasm] + 5.5e-05 Undecaprenyl diphosphate [cytoplasm] => 75.3772 H+ [cytoplasm] + 0.749831 Diphosphate [cytoplasm] + 75.3732 Phosphate [cytoplasm] + 75.3772 ADP [cytoplasm]